AGORA2 Streptococcus oralis ATCC 35037: Histidine metabolism
Organism: Streptococcus oralis ATCC 35037
3 reactions and 4 genes.

1. formimidoylglutamase (FGLU), EC 3.5.3.8
   N-Formimidoyl-L-glutamate + H2O + H+ => Formamide + L-glutamate  (cytosol)
   Genes: HMPREF8579_RS10610

2. Histidine Decarboxylase (HISDC), EC 4.1.1.22, 4.1.1.28
   H+ + L-histidine => CO2 + Histamine  (cytosol)
   Genes: HMPREF8579_RS04885 or ppc

3. N-Formyl-L-aspartate amidohydrolase (NFASPAH)
   H2O + N-Formyl-L-aspartate <=> L-aspartate + Formate  (cytosol)
   Genes: HMPREF8579_RS03640